Ubiquinone and other terpenoid-quinone biosynthesis in Fusobacterium hwasookii ChDC F300
Subsystem of 1307444.5 (emmamglass/Bacterial_Pathogens_GENRE_Database), a genome-scale metabolic model of Fusobacterium hwasookii ChDC F300. It holds 15 reactions and 11 genes.
The model file names no subsystems; reactions are grouped by the subsystem or pathway that their identifiers have in BiGG, VMH, KEGG or MetaCyc, so a group may be only a fragment of its pathway.
Identifiers like ths:TES1_1284 are KEGG genes, often of other species, which seem to stand in for this genome's matching genes.

reaction | equation | compartment | EC | gene rule | PMID
R07501 | 2-Methyl-6-phytylquinol + S-Adenosyl-L-methionine => 2,3-Dimethyl-5-phytylquinol + S-Adenosyl-homocysteine + H+ | cytosol | 2.1.1.-, 2.1.1.295 | ths:TES1_1284 | -
R05614 | 2-Octaprenyl-3-methyl-5-hydroxy-6-methoxy-1,4-benzoquinone + S-Adenosyl-L-methionine <=> Ubiquinone-8 + S-Adenosyl-homocysteine + 3 H+ | cytosol | 2.1.1.64 | abao:BEQ56_10890 or ali:AZOLI_p60002 or cvo:CVOL_0041 or bhan:CGC63_11090 | -
S-Adenosyl-L-Methionine:3-(All-Trans-Octaprenyl)Benzene-1,2-Diol 2-O-Methyltransferase | 2-Octaprenyl-6-hydroxyphenol + S-Adenosyl-L-methionine <=> 2-Octaprenyl-6-methoxyphenol + S-Adenosyl-homocysteine + H+ | cytosol | 2.1.1.222 | abao:BEQ56_10890 or ali:AZOLI_p60002 or cvo:CVOL_0041 or bhan:CGC63_11090 | -
S-Adenosyl-L-Methionine:3-Polyprenylcatechol 1-O-Methyltransferase; | 3-Polyprenylcatechol + S-Adenosyl-L-methionine <=> 2-Polyprenyl-6-methoxyphenol + S-Adenosyl-homocysteine + H+ | cytosol | 2.1.1.-, 2.1.1.222 | abao:BEQ56_10890 or ali:AZOLI_p60002 or cvo:CVOL_0041 or bhan:CGC63_11090 | -
R08781 | 2-Polyprenyl-3-methyl-5-hydroxy-6-methoxy-1,4-benzoquinone + S-Adenosyl-L-methionine <=> S-Adenosyl-homocysteine + Q | cytosol | 2.1.1.114, 2.1.1.64 | abao:BEQ56_10890 or ali:AZOLI_p60002 or cvo:CVOL_0041 or bhan:CGC63_11090 | -
R08774 | 2-Polyprenyl-6-methoxy-1,4-benzoquinone + S-Adenosyl-L-methionine <=> 2-Polyprenyl-3-methyl-6-methoxy-1,4-benzoquinone + S-Adenosyl-homocysteine + H+ | cytosol | 2.1.1.201 | smup:SMPSPU_235 | -
S-Adenosyl-L-Methione:Demethylmenaquinone Methyltransferase | 2dmmq7 + S-Adenosyl-L-methionine <=> S-Adenosyl-homocysteine + H+ + mql7 | cytosol | 2.1.1.163 | smup:SMPSPU_235 | -
S-adenosyl-L-methione:demethylmenaquinol methyltransferase | Demethylmenaquinol + S-Adenosyl-L-methionine <=> S-Adenosyl-homocysteine + H+ + Menaquinol | cytosol | 2.1.1.163 | smup:SMPSPU_235 | -
Nadh:Menaquinone Oxidoreductase | mql7 + NADH + H+ <=> Menaquinol + NAD | cytosol | 1.6.5.2 | nth:Nther_0880 or bcz:BCE33L3128 | -
Tyrosine Transaminase | 2-Oxoglutarate + L-Tyrosine <=> p-hydroxyphenylpyruvate + L-Glutamate | cytosol | 2.6.1.1, 2.6.1.5, 2.6.1.57 | fhw:RN87_09730 or fhw:RN87_08730 | -
rxn03397_c | 2-Octaprenyl-6-methoxy-1,4-benzoquinone + S-Adenosyl-L-methionine => 2-Octaprenyl-3-methyl-6-methoxy-1,4-benzoquinone + S-Adenosyl-homocysteine + H+ | cytosol | 2.1.1.201 | smup:SMPSPU_235 | -
rxn04674 | Demethylphylloquinone + S-Adenosyl-L-methionine => S-Adenosyl-homocysteine + H+ + Vitamin K1 | cytosol | 2.1.1.163 | smup:SMPSPU_235 | -
Nadh:Phylloquinone Oxidoreductase | Vitamin K1 + AH2 <=> Phytonadiol + A | cytosol | 1.6.5.2 | nth:Nther_0880 or bcz:BCE33L3128 | -
RXN-2562 | delta-Tocopherol + S-Adenosyl-L-methionine => beta-Tocopherol + S-Adenosyl-homocysteine + H+ | cytosol | 2.1.1.95 | rev:HUE57_04210 | -
S-adenosyl-L-methionine:gamma-tocopherol 5-O-methyltransferase | gamma-Tocopherol + S-Adenosyl-L-methionine => Vitamin E + S-Adenosyl-homocysteine + H+ | cytosol | 2.1.1.95 | rev:HUE57_04210 | -

Genes: ths:TES1_1284, nth:Nther_0880, bcz:BCE33L3128, abao:BEQ56_10890, ali:AZOLI_p60002, cvo:CVOL_0041, bhan:CGC63_11090, fhw:RN87_09730, fhw:RN87_08730, smup:SMPSPU_235, rev:HUE57_04210